One subsystem of AGORA2 Aeromonas media WS, a genome-scale metabolic model of Aeromonas media WS, version 2.01: 24 reactions and 19 genes.

reaction | equation | compartment | EC | gene rule | PMID
Carbamoyl-Phosphate Synthase (Glutamine-Hydrolysing) | 2 ATP + L-glutamine + H2O + Bicarbonate => 2 ADP + Carbamoyl phosphate + L-glutamate + 2 H+ + phosphate | cytosol | 6.3.5.5 | 1208104.3.1917_4.peg or 1208104.3.1918_1.peg | -
aspartate carbamoyltransferase | L-aspartate + Carbamoyl phosphate => N-Carbamoyl-L-aspartate + H+ + phosphate | cytosol | 2.1.3.2 | 1208104.3.408_5.peg | -
Dihydroorotase | (S)-dihydroorotate + H2O <=> N-Carbamoyl-L-aspartate + H+ | cytosol | 3.5.2.3 | 1208104.3.2740_6.peg | -
CTP Synthase (Glutamine) | ATP + L-glutamine + H2O + UTP => ADP + CTP + L-glutamate + 2 H+ + phosphate | cytosol | 6.3.4.2 | 1208104.3.3781_19.peg | -
dihydoorotic acid dehydrogenase (quinone8) | (S)-dihydroorotate + Ubiquinone-8 => Orotate + Ubiquinol-8 | cytosol | 1.3.5.2 | 1208104.3.2504_7.peg | -
Orotidine-5-phosphate pyrophosphate phosphoribosyltransferase | Orotate + 5-Phospho-alpha-D-ribose 1-diphosphate => Orotidine 5-phosphate + Diphosphate | cytosol | 2.4.2.10 | 1208104.3.118_13.peg | -
Orotidine-5-Phosphate Decarboxylase | H+ + Orotidine 5-phosphate => CO2 + UMP | cytosol | 4.1.1.23 | 1208104.3.1803_14.peg | -
dihydroorotic acid (menaquinone-8) | (S)-dihydroorotate + Menaquinone 8 => Menaquinol 8 + Orotate | cytosol | 1.3.5.2 | 1208104.3.2504_7.peg | -
thymidine kinase GTPThymidine | GTP + Thymidine => dTMP + GDP + H+ | cytosol | 2.7.1.21 | - | -
Uridine Kinase (ATP:Uridine) | ATP + Uridine => ADP + H+ + UMP | cytosol | 2.7.1.213, 2.7.1.48 | g.239700.CDS.814 | -
cytidine kinase (dCTP:Cytidine) | Cytidine + dCTP => CMP + dCDP + H+ | cytosol | 2.7.1.48 | g.239700.CDS.814 | -
cytidine kinase (dUTP:Cytidine) | Cytidine + dUTP => CMP + dUDP + H+ | cytosol | 2.7.1.48 | g.239700.CDS.814 | -
cytidine kinase (dATP:Cytidine) | Cytidine + dATP => CMP + dADP + H+ | cytosol | 2.7.1.48 | g.239700.CDS.814 | -
cytidine kinase (dGTP:Cytidine) | Cytidine + dGTP => CMP + dGDP + H+ | cytosol | 2.7.1.48 | g.239700.CDS.814 | -
cytidine kinase (dTTP:Cytidine) | Cytidine + dTTP => CMP + dTDP + H+ | cytosol | 2.7.1.48 | g.239700.CDS.814 | -
uridine kinase (GTP:Uridine) | GTP + Uridine => GDP + H+ + UMP | cytosol | 2.7.1.48 | g.239700.CDS.814 | -
uridine kinase (ITP:Uridine) | ITP(3-) + Uridine => H+ + IDP(3-) + UMP | cytosol | 2.7.1.48 | g.239700.CDS.814 | -
uridine kinase (UTP:Uridine) | Uridine + UTP => H+ + UDP + UMP | cytosol | 2.7.1.48 | g.239700.CDS.814 | -
uridine kinase (dCTP:Uridine) | dCTP + Uridine => dCDP + H+ + UMP | cytosol | 2.7.1.48 | g.239700.CDS.814 | -
uridine kinase (dUTP:Uridine) | dUTP + Uridine => dUDP + H+ + UMP | cytosol | 2.7.1.48 | g.239700.CDS.814 | -
uridine kinase (dATP:Uridine) | dATP + Uridine => dADP + H+ + UMP | cytosol | 2.7.1.48 | g.239700.CDS.814 | -
uridine kinase (dGTP:Uridine) | dGTP + Uridine => dGDP + H+ + UMP | cytosol | 2.7.1.48 | g.239700.CDS.814 | -
uridine kinase (dTTP:Uridine) | dTTP + Uridine => dTDP + H+ + UMP | cytosol | 2.7.1.48 | g.239700.CDS.814 | -
yUMP synthetase | alpha-D-Ribose 5-phosphate + uracil <=> H2O + Pseudouridine 5-phosphate | cytosol | 4.2.1.70 | (g.239700.CDS.3950 and g.239700.CDS.20) or (g.239700.CDS.3022 and (g.239700.CDS.1478 or g.239700.CDS.1436 or g.239700.CDS.1280) and g.239700.CDS.3273 and g.239700.CDS.3285 and g.239700.CDS.478 and g.239700.CDS.4205) | -

Genes: 1208104.3.408_5.peg, 1208104.3.1917_4.peg, 1208104.3.1918_1.peg, 1208104.3.3781_19.peg, 1208104.3.2504_7.peg, 1208104.3.2740_6.peg, 1208104.3.1803_14.peg, 1208104.3.118_13.peg, g.239700.CDS.814, g.239700.CDS.3950, g.239700.CDS.20, g.239700.CDS.3022, g.239700.CDS.1478, g.239700.CDS.1436, g.239700.CDS.1280, g.239700.CDS.3273, g.239700.CDS.3285, g.239700.CDS.478, g.239700.CDS.4205

Subsystem: Pyrimidine synthesis